SRR9222483.asm1 (Gibbons-Lab/2021_microbiome_course_data): Glyoxylate Metabolism
Organism: an organism or community that the file does not name
3 reactions and 3 genes.
The model file names no subsystems; reactions are grouped by the subsystem or pathway that their identifiers have in BiGG, VMH, KEGG or MetaCyc, so a group may be only a fragment of its pathway.

reaction | equation | compartment | EC | gene rule | PMID
GLYCK: Glycerate kinase | ATP + (R)-Glycerate → 3-Phospho-D-glycerate + ADP + H+ | cytosol | 2.7.1.31 | k141_54_236 | -
GLYCLTDx: Glycolate dehydrogenase (NAD) | Glyoxylate + H+ + NADH → Glycolate + NAD+ | cytosol | 1.1.1.26, 1.1.1.29, 1.1.1.79 | k141_20_85 or k141_71_36 | -
GLYCLTDy: Glycolate dehydrogenase (NADP) | Glyoxylate + H+ + NADPH → Glycolate + NADP+ | cytosol | 1.1.1.79 | k141_71_36 | -

Genes: k141_54_236, k141_20_85, k141_71_36